Pathway: Lysine biosynthesis - Burkholderia pseudomallei 1026b
KEGG pathway bpz00300
Organism: Burkholderia pseudomallei 1026b (Prokaryotes > Bacteria > Betaproteobacteria > Burkholderia)
Genes are placed on KEGG's reference pathway by orthology. The organism may not use every step.
Only part of this genome's gene assignments is listed here.
Class: Metabolism > Amino acid metabolism

[Lysine biosynthesis, succinyl-DAP pathway, aspartate => lysine (module M00016, complete in this genome)]
1) L-Aspartate => 4-Phospho-L-aspartate. ATP + L-Aspartate <=> ADP + 4-Phospho-L-aspartate (R00480, EC 2.7.2.4). Catalysed by aspartate kinase: ask (BP1026B_I1150).
2) 4-Phospho-L-aspartate => L-Aspartate 4-semialdehyde. L-Aspartate 4-semialdehyde + Orthophosphate + NADP+ <=> 4-Phospho-L-aspartate + NADPH + H+ (R02291, EC 1.2.1.11). Catalysed by aspartate-semialdehyde dehydrogenase: asd (BP1026B_II1821).
3) L-Aspartate 4-semialdehyde => (2S,4S)-4-Hydroxy-2,3,4,5-tetrahydrodipicolinate. L-Aspartate 4-semialdehyde + Pyruvate <=> (2S,4S)-4-Hydroxy-2,3,4,5-tetrahydrodipicolinate + H2O (R10147, EC 4.3.3.7). Catalysed by 4-hydroxy-tetrahydrodipicolinate synthase: dapA (BP1026B_I1073), BP1026B_I2603, BP1026B_I3160.
4) (2S,4S)-4-Hydroxy-2,3,4,5-tetrahydrodipicolinate => 2,3,4,5-Tetrahydrodipicolinate. 2,3,4,5-Tetrahydrodipicolinate + NAD+ + H2O <=> (2S,4S)-4-Hydroxy-2,3,4,5-tetrahydrodipicolinate + NADH + H+ (R04198, EC 1.17.1.8). Catalysed by 4-hydroxy-tetrahydrodipicolinate reductase: dapB (BP1026B_I0369). Alternatively: 2,3,4,5-Tetrahydrodipicolinate + NADP+ + H2O <=> (2S,4S)-4-Hydroxy-2,3,4,5-tetrahydrodipicolinate + NADPH + H+ (R04199, EC 1.17.1.8). Catalysed by 4-hydroxy-tetrahydrodipicolinate reductase: dapB.
5) 2,3,4,5-Tetrahydrodipicolinate => N-Succinyl-2-L-amino-6-oxoheptanedioate. Succinyl-CoA + 2,3,4,5-Tetrahydrodipicolinate + H2O <=> CoA + N-Succinyl-2-L-amino-6-oxoheptanedioate (R04365, EC 2.3.1.117). Catalysed by 2,3,4,5-tetrahydropyridine-2,6-dicarboxylate N-succinyltransferase: dapD (BP1026B_I1227).
6) N-Succinyl-2-L-amino-6-oxoheptanedioate <=> N-Succinyl-LL-2,6-diaminoheptanedioate. N-Succinyl-LL-2,6-diaminoheptanedioate + 2-Oxoglutarate <=> N-Succinyl-2-L-amino-6-oxoheptanedioate + L-Glutamate (R04475, EC 2.6.1.17). Catalysed by acetylornithine/N-succinyldiaminopimelate aminotransferase: argD (BP1026B_I2613); N-succinyldiaminopimelate aminotransferase: BP1026B_I1229.
7) N-Succinyl-LL-2,6-diaminoheptanedioate => LL-2,6-Diaminoheptanedioate. N-Succinyl-LL-2,6-diaminoheptanedioate + H2O <=> Succinate + LL-2,6-Diaminoheptanedioate (R02734, EC 3.5.1.18). Catalysed by succinyl-diaminopimelate desuccinylase: dapE (BP1026B_I1225).
8) LL-2,6-Diaminoheptanedioate <=> meso-2,6-Diaminoheptanedioate (R02735, EC 5.1.1.7). Catalysed by diaminopimelate epimerase: dapF (BP1026B_I3304).
9) meso-2,6-Diaminoheptanedioate => L-Lysine. meso-2,6-Diaminoheptanedioate <=> L-Lysine + CO2 (R00451, EC 4.1.1.20). Catalysed by diaminopimelate decarboxylase: BP1026B_I3018, lysA (BP1026B_I3406), BP1026B_II0332.

[Further reactions]
- meso-2,6-Diaminoheptanedioate => UDP-N-acetylmuramoyl-L-alanyl-gamma-D-glutamyl-meso-2,6-diaminopimelate. ATP + UDP-N-acetylmuramoyl-L-alanyl-D-glutamate + meso-2,6-Diaminoheptanedioate <=> ADP + Orthophosphate + UDP-N-acetylmuramoyl-L-alanyl-gamma-D-glutamyl-meso-2,6-diaminopimelate (R02788, EC 6.3.2.13). Catalysed by UDP-N-acetylmuramoyl-L-alanyl-D-glutamate--2,6-diaminopimelate ligase: murE (BP1026B_I0277).
- UDP-N-acetylmuramoyl-L-alanyl-gamma-D-glutamyl-meso-2,6-diaminopimelate => UDP-N-acetylmuramoyl-L-alanyl-D-glutamyl-6-carboxy-L-lysyl-D-alanyl-D-alanine. ATP + UDP-N-acetylmuramoyl-L-alanyl-gamma-D-glutamyl-meso-2,6-diaminopimelate + D-Alanyl-D-alanine <=> ADP + Orthophosphate + UDP-N-acetylmuramoyl-L-alanyl-D-glutamyl-6-carboxy-L-lysyl-D-alanyl-D-alanine (R04617, EC 6.3.2.10). Catalysed by UDP-N-acetylmuramoyl-tripeptide--D-alanyl-D-alanine ligase: murF (BP1026B_I0278).
- L-Homoserine <=> L-Aspartate 4-semialdehyde. L-Homoserine + NAD+ <=> L-Aspartate 4-semialdehyde + NADH + H+ (R01773, EC 1.1.1.3). Catalysed by homoserine dehydrogenase: hom (BP1026B_I1411).
- L-Homoserine <=> L-Aspartate 4-semialdehyde. L-Homoserine + NADP+ <=> L-Aspartate 4-semialdehyde + NADPH + H+ (R01775, EC 1.1.1.3). Catalysed by homoserine dehydrogenase: hom.

[Modules complete in this genome]
- Lysine biosynthesis, succinyl-DAP pathway, aspartate => lysine (M00016)
